One subsystem of AGORA2 Clostridium botulinum Bf, a genome-scale metabolic model of Clostridium botulinum Bf, version 2.01: 193 reactions and 126 genes.

reaction | equation | compartment | EC | gene rule | PMID
Demand for ATP, Cytosolic | ATP + H2O -> ADP + H+ + phosphate | cytosol | - | - | -
DNA replication | -> DNA replication | cytosol | - | (g.1519.peg.2999 or g.1519.peg.3772) and (g.1519.peg.3166) and (g.1519.peg.2257 or g.1519.peg.1712) and (g.1519.peg.3038 or g.1519.peg.2883 or g.1519.peg.1784 or g.1519.peg.865 or g.1519.peg.2405 or g.1519.peg.1597) and (g.1519.peg.2198 or g.1519.peg.1544 or g.1519.peg.233) and (g.1519.peg.1739) and (g.1519.peg.3754 or g.1519.peg.2346) and (g.1519.peg.820) and (g.1519.peg.1876) and (g.1519.peg.1689) and (g.1519.peg.2230) and (g.1519.peg.1390 or g.1519.peg.1406) and (g.1519.peg.1138) and (g.1519.peg.2789 or g.1519.peg.3678) and (g.1519.peg.1905) and (g.1519.peg.2756 or g.1519.peg.2124) and (g.1519.peg.1644) and (g.1519.peg.2598 or g.1519.peg.505 or g.1519.peg.2852 or g.1519.peg.3406) and (g.1519.peg.2943 or g.1519.peg.3382) and (g.1519.peg.2106) | -
Protein biosynthesis | -> Protein biosynthesis | cytosol | - | (g.1519.peg.1263 or g.1519.peg.3275) and (g.1519.peg.3115) and (g.1519.peg.1834) and (g.1519.peg.3819) and (g.1519.peg.3717) and (g.1519.peg.207) and (g.1519.peg.3767) and (g.1519.peg.3350) and (g.1519.peg.2075) and (g.1519.peg.3314) and (g.1519.peg.1927) and (g.1519.peg.3501) and (g.1519.peg.1001) and (g.1519.peg.562) and (g.1519.peg.3234) and (g.1519.peg.237 or g.1519.peg.3348) and (g.1519.peg.2289) and (g.1519.peg.1901) and (g.1519.peg.3667) and (g.1519.peg.3412) and (g.1519.peg.3502) and (g.1519.peg.3692) and (g.1519.peg.3397) and (g.1519.peg.3897) and (g.1519.peg.3321) and (g.1519.peg.985) and (g.1519.peg.2464) and (g.1519.peg.967) and (g.1519.peg.1502) and (g.1519.peg.3549) and (g.1519.peg.23) and (g.1519.peg.1294) and (g.1519.peg.3330) and (g.1519.peg.3643) and (g.1519.peg.3404) and (g.1519.peg.1682) and (g.1519.peg.3998) and (g.1519.peg.3471) and (g.1519.peg.3058) and (g.1519.peg.3392) and (g.1519.peg.1046) and (g.1519.peg.3261) and (g.1519.peg.3662) and (g.1519.peg.1610) and (g.1519.peg.3133) and (g.1519.peg.3493) and (g.1519.peg.912 or g.1519.peg.3527) and (g.1519.peg.1893) and (g.1519.peg.3676) and (g.1519.peg.3125) and (g.1519.peg.1326) and (g.1519.peg.2992) and (g.1519.peg.2393) and (g.1519.peg.3906) and (g.1519.peg.3179) and (g.1519.peg.681) and (g.1519.peg.21) and (g.1519.peg.3459) and (g.1519.peg.3760) and (g.1519.peg.3924) and (g.1519.peg.3299) and (g.1519.peg.1189) and (g.1519.peg.3997) and (g.1519.peg.3451) and (g.1519.peg.3123) and (g.1519.peg.3934) and (g.1519.peg.3675) and (g.1519.peg.3018) and (g.1519.peg.3210) and (g.1519.peg.740) and (g.1519.peg.3835) and (g.1519.peg.3808 or g.1519.peg.3655) | -
RNA transcription | -> RNA transcription | cytosol | - | (g.1519.peg.1272) and (g.1519.peg.824) and (g.1519.peg.1454 or g.1519.peg.3213) and (g.1519.peg.2435 or g.1519.peg.1578) and (g.1519.peg.2418) and (g.1519.peg.3000) and (g.1519.peg.3628) and (g.1519.peg.3919) and (g.1519.peg.3800) and (g.1519.peg.1143) and (g.1519.peg.2117) | -
Boundary reactions, cytosol, leaves the system: 5-deoxyribose; 5-Methylthio-D-ribose; glycolaldehyde; Hydroquinone; Sodium; Biotin; 5-Deoxyadenosine; L-homocysteine; teichuronic acid (GlcA + GalNac, 45 repeating unit).
Boundary reactions, cytosol, both ways: 4,5-dihydroxy-2,3-pentanedione; Produced biomass; Peptidoglycan polymer (n-1 subunits); Reduced glutathione.
Boundary reactions, extracellular space, both ways: 1,5-Diaminopentane; meso-2,6-Diaminoheptanedioate; 2-Demethylmenaquinone 8; 4-Aminobenzoate; 4-hydroxyphenylacetate; 5-Aminopentanoate; 5-Fluorouracil; 7-Aminoclonazepam; L-cysteate(1-); Acetate; Acetaldehyde; N-acetyl-D-glucosamine; Adenine; Adenosine; Adenosylcobalamin; L-alanine; L-alanyl-L-aspartate; L-alanyl-L-glutamine; L-alanyl-L-glutamate; L-alanylglycine; L-alanyl-L-histidine; L-alanyl-L-leucine; L-alanyl-L-threonine; Allantoin; 7-Amino Nitrozepam; Arbutin; L-arginine; Arsenobetaine; L-asparagine; arsenite; arsenate; L-aspartate; Biotin; Butyrate; butanesulfonate; calcium(2+); Cob(I)alamin; Cob(II)alamin; Cadmium; cellobiose; L-cysteinylglycine; Chloramphenicol; Choline; Citrate; Chloride; Carbon dioxide; Co2+; chromate; cytosine; Cu2+; L-cysteine; Cytidine; Clonazepam; 2-deoxyadenosine; Deoxycytidine; Gemcitabine; 2,2-Difluorodeoxyuridine; Deoxyguanosine; 5,6-Dihydro-5-fluorouracil; Deoxyinosine; 2-deoxy-D-ribose; Deoxyuridine; ethanesulfonate; Ethanol; 5-Fluorocytosine; Fe2+; Fe3+; Formate; D-Fructose; Fumarate; D-Galactose; galactitol; D-Glucosamine; D-glucose; L-glutamine; L-glutamate; Glycine; Glycyl-L-asparagine; Glycyl-L-aspartate; glycine betaine; Glycerol; Glycerol 3-phosphate; Gly-Cys; Glycyl-L-glutamine; Glycyl-L-glutamate; Glycylleucine; Glycyl-L-methionine; Glycylphenylalanine; Glycylproline; Glycyl-L-tyrosine; Guanine; proton; Hydrogen; Water; Hydrogen sulfide; hexanesulfonate; Hg2+; L-histidine; Hypoxanthine; L-isoleucine; indole-3-acetate; Indole-3-propionate; Indolelactate; Inosine; Isethionic acid; Isocaproate; potassium; D-lactate; L-lactate; L-leucine; L-lysine; Maltose; Maltohexaose; maltotriose; D-Mannose; D-Methionine; L-methionine; L-methionyl-L-alanine; L-Methionine Sulfoxide; magnesium; Mn2+; D-Mannitol; 3-(n-Morpholino)Propanesulfonic Acid; Menaquinone 7; Menaquinone 8; methanesulfonate; Sodium; Nicotinate; Nitrosochloramphenicol; Ammonium; Nitrate; Nitrazepam, Benzalin, Neozepam; O2; octadecanoate (n-C18:0); Ornithine; phenylacetate; Lead; L-phenylalanine; hydrogenphosphate; (R)-Pantothenate; Phenylpropanoate; L-proline; Putrescine; Pyridoxamine; Pyridoxal; Pyridoxine; (R)-3-(4-Hydroxyphenyl)propionate; D-ribose; Riboflavin; Salicin.
Boundary reactions, extracellular space, both ways: D-glucitol; L-serine; Siroheme; sulfate; Spermidine; starch, structure 1 (1,6-{7[1,4-Glc], 4[1,4-Glc]}); starch, structure 2 (1,6-{2[1,4-Glc], [1,4-Glc]}); Succinate; Sucrose; sulfoacetate; Taurine; Thiamin; L-threonine; Thymidine; trimethylamine; Trehalose; L-tryptophan; Tryptamine; L-tyrosine; uracil; Urea; Uridine; L-valine; Xanthine; aldehydo-D-xylose; Zinc.

Subsystem: Exchange/demand reaction